One subsystem of filtered-Reactions.tbl (DriesClose/Validation-PaRMMoSaHN), a genome-scale metabolic model of an organism or community that the file does not name: 11 reactions and 2 genes.

reaction | equation | compartment | EC | gene rule | PMID
Adenosine:phosphate alpha-D-ribosyltransferase | Phosphate + Adenosine <=> Ribose 1-phosphate + Adenine | cytosol | 2.4.2.1 | BPNJPA_00385 | -
Deoxyadenosine:orthophosphate ribosyltransferase | Phosphate + Deoxyadenosine <=> Adenine + deoxyribose-1-phosphate | cytosol | 2.4.2.1 | BPNJPA_00385 | -
Deoxyguanosine:orthophosphate ribosyltransferase | Phosphate + Deoxyguanosine <=> Guanine + deoxyribose-1-phosphate | cytosol | 2.4.2.2, 2.4.2.4 | BPNJPA_00385 or BPNJPA_00405 | -
guanosine:phosphate alpha-D-ribosyltransferase | Phosphate + Guanosine <=> Ribose 1-phosphate + Guanine | cytosol | 2.4.2.1 | BPNJPA_00385 | -
inosine:phosphate alpha-D-ribosyltransferase | Phosphate + Inosine <=> Ribose 1-phosphate + HYXN | cytosol | 2.4.2.1 | BPNJPA_00385 | -
Deoxyinosine:orthophosphate ribosyltransferase | Phosphate + Deoxyinosine <=> HYXN + deoxyribose-1-phosphate | cytosol | 2.4.2.2, 2.4.2.4 | BPNJPA_00385 or BPNJPA_00405 | -
deoxyuridine:orthophosphate 2-deoxy-D-ribosyltransferase | Phosphate + Deoxyuridine <=> Uracil + deoxyribose-1-phosphate | cytosol | 2.4.2.2, 2.4.2.4 | BPNJPA_00385 or BPNJPA_00405 | -
purine-nucleoside:phosphate ribosyltransferase | Phosphate + Nebularine <=> Ribose 1-phosphate + Purine | cytosol | 2.4.2.1 | BPNJPA_00385 | -
N-Ribosylnicotinamide:orthophosphate ribosyltransferase | Phosphate + N-Ribosylnicotinamide => H+ + Ribose 1-phosphate + Nicotinamide | cytosol | 2.4.2.1 | BPNJPA_00385 | -
Nicotinate D-ribonucleoside:orthophosphate ribosyltransferase | Phosphate + Nicotinate D-ribonucleoside => H+ + Ribose 1-phosphate + Niacin | cytosol | 2.4.2.1 | BPNJPA_00385 | -
Xanthosine:orthophosphate ribosyltransferase | Phosphate + Xanthosine => Ribose 1-phosphate + XAN | cytosol | 2.4.2.1 | BPNJPA_00385 | -

Subsystem: inosine 5'-phosphate degradation